Organism: Pseudomonas fluorescens Pf0-1
Category: Metabolite Pathway / Metabolic
Propagated by homology from SMP0002042

Summary
The biosynthesis of thiamin begins with a PRPP being degraded by reacting with a water molecule and an L-glutamine through a amidophosphoribosyl transferase resulting in the release of an L-glutamate, a diphosphate and a 5-phospho-beta-d-ribosylamine(PRA). The latter compound, PRA, is further degrade through a phosphoribosylamine glycine ligase by reacting with a glycine and an ATP. This reaction results in the release of a hydrogen ion, an ADP, a phosphate and a N1-(5-phospho-beta-d-ribosyl)glycinamide(GAR). GAR can be metabolized by two different phosphoribosylglycinamide formyltransferase. GAR reacts with a N10-formyl tetrahydrofolate, in this case 10-formyl-tetrahydrofolate mono-L-glutamate, through a phosphoribosylglycinamide formyltransferase 1 resulting in the release of a hydroge ion, a tetrahydrofolate and a N2-formyl-N1-(5-phospho-Beta-D-ribosyl)glycinamide(FGAR). On the other hand, GAR can react with a formate and an ATP molecule through a phosphoribosylglycinamide formyltransferase 2 resulting in a release of a ADP, a phosphate, a hydrogen ion and a FGAR. The FGAR compound gets degraded by interacting with a water molecule, an L-glutamine and an ATP molecule thorugh a phosphoribosylformylglycinamide synthase resulting in the release of a L-glutamate, a phosphate, an ADP molecule, a hydrogen ion and a 2-(formamido)-N1-(5-phopho-Beta-D-ribosyl)acetamidine (FGAM). This compound is further degraded by reacting with an ATP molecule through a phosphoribosylformylglycinamide cyclo-ligase resulting in the release of a phosphate, an ADP, a hydrogen ion and a 5-amino-1-(5-phospho-beta-d-ribosyl)imidazole (AIR). The AIR molecule is degraded by reacting with a S-adenosyl-L-methionine through a HMP-P synthase resulting in the release of 3 hydrogen ions, a carbon monoxide, a formate molecule, L-methionine, 5'-deoxyadenosine and 4- amino-2-methyl-5-phophomethylpyrimidine (HMP-P). This resulting compound is phosphorylated thorugh a ATP driven phosphohydroxymethylpyrimidine kinase resulting in the release of an ADP and 4-amino-2-methyl-5-diphosphomethylpyrimidine (HMP-PP). The resulting compound interacts with a thiazole tautomer and 2 hydrogen ion through a Thiamine phosphate synthase resulting in the release of a pyrophosphate, a carbon dioxide molecule and Thiamin phosphate. This compound is phosphorylated through an ATP driven thiamin monophosphate kinase resulting in a release of an ADP and a thiamin diphosphate.

Pathway: Thiamine Pyrophosphate Biosynthesis (SMP0470139)